P3_H5 (Mvgnu/glyclact): Phenylalanine, tyrosine and tryptophan biosynthesis
Organism: an organism or community that the file does not name
3 reactions and 1 gene.
The model file names no subsystems; reactions are grouped by the subsystem or pathway that their identifiers have in BiGG, VMH, KEGG or MetaCyc, so a group may be only a fragment of its pathway.

1. Quinate dehydrogenase  pyrroloquinoline quinone, EC 1.1.5.8, 1.1.99.25
   Pyrroloquinoline-quinone + Quinate <=> 3-Dehydroquinate + Reduced pyrroloquinoline-quinone  (cytosol)
   Genes: GLKHGKOO_01766

2. QSDH
   Pyrroloquinoline-quinone + Shikimate <=> 3-Dehydroshikimate + Reduced pyrroloquinoline-quinone  (cytosol)
   Genes: GLKHGKOO_01766

3. SKDH_1
   3-Dehydroshikimate + H+ + NADH => NAD+ + Shikimate  (cytosol)